iCTH665 (maranasgroup/iCTH669): Galactose metabolism
Organism: an organism or community that the file does not name
3 reactions and 3 genes.
The model file names no subsystems; reactions are grouped by the subsystem or pathway that their identifiers have in BiGG, VMH, KEGG or MetaCyc, so a group may be only a fragment of its pathway.

reaction | equation | compartment | EC | gene rule | PMID
PFK_5: Phosphofructokinase (tagatose, UTP) | D Tagatose 6 phosphate c + UTP_c => H plus c + D Tagatose 1 6 biphosphate c + UDP_c | cytosol | 2.7.1.11 | GenBank_6__phosphofructokinase_Clo1313_0997 or GenBank_phosphofructokinase_Clo1313_1876 | -
GALU: UTP-glucose-1-phosphate uridylyltransferase | Glucose 1 phosphate c + UTP_c + H plus c <=> PPi_c + UDP glucose c | cytosol | 2.7.7.9 | GenBank_UTP__glucose__1__phosphate_uridylyltransferase_Clo1313_2847 | -
PFK_6: Phosphofructokinase (tagatose, ITP) | ITP_c + D Tagatose 6 phosphate c => H plus c + IDP_c + D Tagatose 1 6 biphosphate c | cytosol | 2.7.1.11 | GenBank_6__phosphofructokinase_Clo1313_0997 or GenBank_phosphofructokinase_Clo1313_1876 | -

Genes: GenBank_UTP__glucose__1__phosphate_uridylyltransferase_Clo1313_2847, GenBank_6__phosphofructokinase_Clo1313_0997, GenBank_phosphofructokinase_Clo1313_1876